One subsystem of Path2Models BMID000000141487, a genome-scale metabolic model of Beutenbergia cavernae (strain ATCC BAA-8 / DSM 12333 / NBRC 16432): 18 reactions and 31 genes.
The model assigns no subsystems; reactions are grouped by the KEGG pathway of their KEGG reaction, so a group may be only a fragment of its pathway. Arrows are two-way because the pipeline did not curate directions.

- H(+) + L-glutamine zwitterion + ADP + phosphate <-> NH4(+) + ATP + L-glutamate in the intracellular. L-Glutamate:ammonia ligase (ADP-forming) (EC 6.3.1.2), encoded by Bcav_1849 or Bcav_1855 or MetaCyc_GI1Z_1875_MONOMER or MetaCyc_GI1Z_1881_MONOMER. KEGG R00253.
- H(+) + 2-oxoglutarate + L-glutamine zwitterion + NADPH <-> NADP(+) + 2 L-glutamate in the intracellular. L-Glutamate:NADP+ oxidoreductase (transaminating) (EC 1.4.1.13), encoded by Bcav_2216 or Bcav_2217 or Bcav_0346 or Bcav_1575 or MetaCyc_GI1Z_2248_MONOMER. KEGG R00114.
- H(+) + NADH(2-) + 2-oxoglutarate + L-glutamine zwitterion <-> NAD(+) + 2 L-glutamate in the intracellular. L-glutamate:NAD+ oxidoreductase (transaminating) (EC 1.4.1.14), encoded by Bcav_2216 or Bcav_2217 or Bcav_0346 or Bcav_1575 or MetaCyc_GI1Z_2248_MONOMER. KEGG R00093.
- H2O + NAD(+) + L-glutamate <-> H(+) + NADH(2-) + NH4(+) + 2-oxoglutarate in the intracellular. L-glutamate:NAD+ oxidoreductase (deaminating) (EC 1.4.1.2, 1.4.1.3, 1.4.1.4), encoded by Bcav_1575 or Bcav_0346 or Bcav_2216 or Bcav_2217 or MetaCyc_GI1Z_1597_MONOMER. KEGG R00243.
- H2O + NADP(+) + L-glutamate <-> H(+) + NH4(+) + 2-oxoglutarate + NADPH in the intracellular. L-Glutamate:NADP+ oxidoreductase (deaminating) (EC 1.4.1.13, 1.4.1.2, 1.4.1.3, 1.4.1.4), encoded by Bcav_0346 or Bcav_1575 or Bcav_2216 or Bcav_2217 or MetaCyc_GI1Z_2248_MONOMER or MetaCyc_GI1Z_349_MONOMER. KEGG R00248.
- 2 H(+) + 2 reduced ferredoxin + 2-oxoglutarate + L-glutamine zwitterion <-> 2 oxidized ferredoxin + 2 L-glutamate in the intracellular. L-glutamate:ferredoxin oxidoreductase (transaminating) (EC 1.4.7.1), encoded by MetaCyc_GI1Z_2248_MONOMER or MetaCyc_GI1Z_2249_MONOMER. KEGG R00021.
- nitrite + 2 oxidized ferredoxin + H2O <-> 2 reduced ferredoxin + nitrate in the intracellular. nitrite:ferredoxin oxidoreductase (EC 1.7.7.2), encoded by Bcav_2801 or Bcav_2803 or Bcav_2804 or Bcav_2805 or Bcav_2806 or MetaCyc_GI1Z_2846_MONOMER. KEGG R00791.
- 7 H(+) + nitrite + 6 reduced ferredoxin <-> NH4(+) + 6 oxidized ferredoxin + 2 H2O in the intracellular. Ammonia:ferredoxin oxidoreductase (EC 1.7.7.1), encoded by Bcav_2798 or Bcav_2799 or Bcav_2800. KEGG R00790.
- 5 H(+) + 3 NADH(2-) + nitrite <-> NH4(+) + 2 H2O + 3 NAD(+) in the intracellular. NIRBD-RXN.c (EC 1.6.6.-, 1.7.1.4), encoded by Bcav_2798 or Bcav_2799 or Bcav_2800. KEGG R00787.
- H(+) + NADH(2-) + nitrate <-> nitrite + H2O + NAD(+) in the intracellular. nitrite:NAD+ oxidoreductase (EC 1.17.3.2, 1.7.1.1, 1.7.1.2), encoded by Bcav_2801 or Bcav_2803 or Bcav_2804 or Bcav_2805 or Bcav_2806. KEGG R00794.
- nitrite + H2O + an oxidized electron acceptor <-> nitrate + AH2 in the intracellular. nitrite:acceptor oxidoreductase (EC 1.7.99.4), encoded by Bcav_2801 or Bcav_2803 or Bcav_2804 or Bcav_2805 or Bcav_2806 or MetaCyc_GI1Z_2846_MONOMER or MetaCyc_GI1Z_2847_MONOMER or MetaCyc_GI1Z_2849_MONOMER. KEGG R00798.
- H(+) + nitrate + NADPH <-> nitrite + H2O + NADP(+) in the intracellular. nitrite:NADP+ oxidoreductase (EC 1.7.1.1, 1.7.1.2, 1.7.1.3), encoded by Bcav_2801 or Bcav_2803 or Bcav_2804 or Bcav_2805 or Bcav_2806 or MetaCyc_GI1Z_2846_MONOMER. KEGG R00796.
- 5 H(+) + nitrite + 3 NADPH <-> NH4(+) + 2 H2O + 3 NADP(+) in the intracellular. Nitrite reductase (NAD(P)H) (EC 1.7.1.4), encoded by Bcav_2798 or Bcav_2799 or Bcav_2800 or MetaCyc_GI1Z_2841_MONOMER or MetaCyc_GI1Z_2842_MONOMER. KEGG R00789.
- 3 H(+) + carbamoyl phosphate(2-) + 2 ADP + phosphate <-> CO(2) + NH4(+) + H2O + 2 ATP in the intracellular. Carbon-dioxide:ammonia ligase (ADP-forming,carbamate-phosphorylating) (EC 6.3.4.16), encoded by Bcav_0583 or MetaCyc_GI1Z_2068_MONOMER. KEGG R00149.
- H(+) + bicarbonate <-> CO(2) + H2O in the intracellular. carbonate hydro-lyase (carbon-dioxide-forming) (EC 1.6.5.4, 4.2.1.1), encoded by Bcav_1094 or MetaCyc_GI1Z_1109_MONOMER. KEGG R00132, R10092.
- 6 H(+) + nitrite + 6 ferrocytochrome c <-> NH4(+) + 2 H2O + 6 ferricytochrome c in the intracellular. ammonia:ferricytochrome-c oxidoreductase (EC 1.7.2.2), encoded by Bcav_2798 or Bcav_2799 or Bcav_2800. KEGG R05712.
- 2 H2O + a nitrile <-> NH4(+) + fatty acid anion in the intracellular. Nitrile aminohydrolase (EC 3.5.5.1, 3.5.5.2, 3.5.5.5, 3.5.5.7), encoded by MetaCyc_GI1Z_1096_MONOMER or MetaCyc_GI1Z_2616_MONOMER. KEGG R00540.
- ATP + carbamate <-> carbamoyl phosphate(2-) + ADP in the intracellular. ATP:carbamate phosphotransferase (EC 2.7.2.2, 6.3.4.16), encoded by Bcav_0583. KEGG R01395.

Subsystem: Nitrogen metabolism